One subsystem of SRR9219875.asm1 (Gibbons-Lab/2021_microbiome_course_data), a genome-scale metabolic model of an organism or community that the file does not name: 4 reactions and 4 genes.
The model file names no subsystems; reactions are grouped by the subsystem or pathway that their identifiers have in BiGG, VMH, KEGG or MetaCyc, so a group may be only a fragment of its pathway.

reaction | equation | compartment | EC | gene rule | PMID
1,3-propanediol dehydrogenase | 3-Hydroxypropanal + H+ + NADH ⇌ 1,3-Propanediol + NAD+ | cytosol | 1.1.1.202 | k141_56_55 | -
Fumarate reductase / succinate dehydrogenase (irreversible) (periplasmic, membrane potential dissipating) | 2 H+ [periplasm] + Menaquinone 8 [cytosol] + Succinate [cytosol] → Fumarate [cytosol] + 2 H+ [cytosol] + Menaquinol 8 [cytosol] | several | - | k141_34_20 | -
Inositol 2-dehydrogenase | Myo-Inositol + NAD+ → 2-Inosose + H+ + NADH | cytosol | 1.1.1.18 | k141_31_69 | -
Pyruvate,phosphate dikinase. | ATP + Phosphate + Pyruvate → AMP + H+ + Phosphoenolpyruvate + Diphosphate | cytosol | 2.7.9.1 | k141_36_78 | -

Subsystem: Central Metabolism